One subsystem of EMBL GEMs bacterium endosymbiont of Pedicinus badii PRUG, a genome-scale metabolic model of bacterium endosymbiont of Pedicinus badii PRUG: 123 reactions and 9 genes.
The model file names no subsystems; reactions are grouped by the subsystem or pathway that their identifiers have in BiGG, VMH, KEGG or MetaCyc, so a group may be only a fragment of its pathway.

- 1,2-Diacyl-sn-glycerol (dihexadec-9-enoyl, n-C16:1) [periplasm] -> 1,2-Diacyl-sn-glycerol (dihexadec-9-enoyl, n-C16:1) [cytosol]. 1,2 diacylglycerol transport via flipping (periplasm to cytoplasm, n-C16:1), no gene assigned.
- 1,2-Diacyl-sn-glycerol (dioctadec-11-enoyl, n-C18:1) [periplasm] -> 1,2-Diacyl-sn-glycerol (dioctadec-11-enoyl, n-C18:1) [cytosol]. 1,2 diacylglycerol transport via flipping (periplasm to cytoplasm, n-C18:1), no gene assigned.
- (R)-Propane-1,2-diol [periplasm] <-> (R)-Propane-1,2-diol [cytosol]. (R)-Propane-1,2-diol facilitated transport (periplasm), no gene assigned.
- (S)-Propane-1,2-diol [periplasm] <-> (S)-Propane-1,2-diol [cytosol]. (S)-Propane-1,2-diol facilitated transport (periplasm), no gene assigned.
- 2-hexadecanoyl-sn-glycerol 3-phosphate [periplasm] -> 2-hexadecanoyl-sn-glycerol 3-phosphate [cytosol]. 2-Acyl-sn-glycero-3-phosphatidate (n-C16:0) transporter via facilitated diffusion (periplasm), no gene assigned.
- 2-hexadec-9-enoyl-sn-glycerol 3-phosphate [periplasm] -> 2-hexadec-9-enoyl-sn-glycerol 3-phosphate [cytosol]. 2-Acyl-sn-glycero-3-phosphatidate (n-C16:1) transporter via facilitated diffusion (periplasm), no gene assigned.
- 5-Dehydro-D-gluconate [periplasm] + H+ [periplasm] <-> 5-Dehydro-D-gluconate [cytosol] + H+ [cytosol]. 5-Dehydro-D-gluconate transport via proton symport, reversible (periplasm), no gene assigned.
- 5-Methylthio-D-ribose [cytosol] + H+ [cytosol] -> 5-Methylthio-D-ribose [periplasm] + H+ [periplasm]. 5-Methylthio-D-ribose transport via proton symport (periplasm), no gene assigned.
- Acetoacetate [periplasm] + H+ [periplasm] <-> Acetoacetate [cytosol] + H+ [cytosol]. Acetoacetate transport via proton symport  (periplasm), no gene assigned.
- Acetaldehyde [periplasm] <-> Acetaldehyde [cytosol]. Acetaldehyde reversible transport (periplasm), spontaneous (no gene).
- Phosphoenolpyruvate [cytosol] + N-Acetyl-D-glucosamine [periplasm] -> N-Acetyl-D-glucosamine 6-phosphate [cytosol] + Pyruvate [cytosol]. N-Acetyl-D-glucosamine transport via PEP:Pyr PTS  (periplasm), no gene assigned.
- Phosphoenolpyruvate [cytosol] + N-Acetyl-D-mannosamine [periplasm] -> N-Acetyl-D-mannosamine 6-phosphate [cytosol] + Pyruvate [cytosol]. N-acetyl-D-mannosamine transport via PTS  (periplasm), encoded by (WP_080872417.1 and WP_080872419.1 and WP_080872421.1 and WP_080872530.1) or (WP_080872417.1 and WP_080872419.1 and WP_080872421.1 and WP_080872530.1 and WP_080872532.1).
- Acetate [periplasm] + H+ [periplasm] <-> Acetate [cytosol] + H+ [cytosol]. Acetate reversible transport via proton symport (periplasm), no gene assigned.
- Adenine [periplasm] + H+ [periplasm] <-> Adenine [cytosol] + H+ [cytosol]. Adenine transport via proton symport (reversible) (periplasm), no gene assigned.
- 2-Oxoglutarate [periplasm] + H+ [periplasm] <-> 2-Oxoglutarate [cytosol] + H+ [cytosol]. 2-oxoglutarate reversible transport via symport (periplasm), no gene assigned.
- ATP [cytosol] + H2O [cytosol] + L-Alanine [periplasm] -> ADP [cytosol] + L-Alanine [cytosol] + H+ [cytosol] + Phosphate [cytosol]. L-alanine transport via ABC system (periplasm), no gene assigned.
- ATP [cytosol] + H2O [cytosol] + D-Alanyl-D-alanine [periplasm] -> ADP [cytosol] + D-Alanyl-D-alanine [cytosol] + H+ [cytosol] + Phosphate [cytosol]. D-alanyl-D-alanine (DalaDala) transport via ABC system (periplasm), no gene assigned.
- Allantoin [periplasm] + H+ [periplasm] <-> Allantoin [cytosol] + H+ [cytosol]. Allantoin transport in via proton symport (periplasm), no gene assigned.
- Ornithine [cytosol] + L-Arginine [periplasm] <-> L-Arginine [cytosol] + Ornithine [periplasm]. Arginine/ornithine antiporter (periplasm), no gene assigned.
- L-Asparagine [periplasm] + H+ [periplasm] <-> L-Asparagine [cytosol] + H+ [cytosol]. L-asparagine reversible transport via proton symport (periplasm), no gene assigned.
- Arsenite [cytosol] + Sodium [periplasm] -> Sodium [cytosol] + Arsenite [periplasm]. Arsenite transporter via sodium antiport (periplasm), no gene assigned.
- H+ [periplasm] + Arsenate [periplasm] <-> Arsenate [cytosol] + H+ [cytosol]. Arsenate reversible transport via symport (periplasm), no gene assigned.
- L-Aspartate [periplasm] + H+ [periplasm] -> L-Aspartate [cytosol] + H+ [cytosol]. L-aspartate transport in via proton symport (periplasm), encoded by WP_080873052.1.
- Beta-Alanine [periplasm] + H+ [periplasm] -> Beta-Alanine [cytosol] + H+ [cytosol]. Beta-alanine transport in via proton symport (periplasm), no gene assigned.
- ATP [cytosol] + H2O [cytosol] + Cys-Gly [periplasm] -> ADP [cytosol] + Cys-Gly [cytosol] + H+ [cytosol] + Phosphate [cytosol]. L-Cysteinylglycine (Cys-Gly) transport via ABC system (periplasm), no gene assigned.
- Phosphoenolpyruvate [cytosol] + N,N'-diacetylchitobiose [periplasm] -> Diacetylchitobiose-6-phosphate [cytosol] + Pyruvate [cytosol]. Chitobiose transport via PEP:Pyr PTS (periplasm), encoded by WP_080872532.1.
- CO2 [periplasm] <-> CO2 [cytosol]. CO2 transporter via diffusion (periplasm), spontaneous (no gene).
- Cytosine [periplasm] + H+ [periplasm] -> Cytosine [cytosol] + H+ [cytosol]. Cytosine transport in via proton symport (periplasm), no gene assigned.
- ATP [cytosol] + L-Cysteine [cytosol] + H2O [cytosol] -> ADP [cytosol] + H+ [cytosol] + Phosphate [cytosol] + L-Cysteine [periplasm]. L-cysteine export via ABC system (cytoplasm to periplasm) (EC 3.6.3.21), encoded by WP_080872198.1 and WP_080872199.1.
- ATP [cytosol] + H2O [cytosol] + Meso-2,6-Diaminoheptanedioate [periplasm] -> Meso-2,6-Diaminoheptanedioate [cytosol] + ADP [cytosol] + H+ [cytosol] + Phosphate [cytosol]. M-diaminopimelic acid ABC transport (periplasm), no gene assigned.
- 2-Dehydro-3-deoxy-D-gluconate [periplasm] + H+ [periplasm] <-> 2-Dehydro-3-deoxy-D-gluconate [cytosol] + H+ [cytosol]. 2-dehydro-3-deoxy-D-gluconate transport via proton symport, reversible (periplasm), no gene assigned.
- Dihydroxyacetone [periplasm] <-> Dihydroxyacetone [cytosol]. Dihydroxyacetone transport via facilitated diffusion (periplasm), no gene assigned.
- H+ [periplasm] + D-Lactate [periplasm] <-> H+ [cytosol] + D-Lactate [cytosol]. D-lactate transport via proton symport (periplasm), no gene assigned.
- Ethanol [periplasm] <-> Ethanol [cytosol]. Ethanol reversible transport via diffusion (periplasm), spontaneous (no gene).
- 2 Phosphate [cytosol] + D-Fructose 6-phosphate [periplasm] -> D-Fructose 6-phosphate [cytosol] + 2 Phosphate [periplasm]. Fructose-6-phosphate transport via phosphate antiport (periplasm), no gene assigned.
- Formaldehyde [periplasm] <-> Formaldehyde [cytosol]. Formaldehyde transport via diffusion (periplasm), spontaneous (no gene).
- GTP [cytosol] + H2O [cytosol] + Fe3+ [periplasm] -> Fe3+ [cytosol] + GDP [cytosol] + H+ [cytosol] + Phosphate [cytosol]. Iron (III) transport via ABC system (GTP) (periplasm), no gene assigned.
- Formate [cytosol] -> Formate [periplasm]. Formate transport via diffusion (cytoplasm to periplasm), no gene assigned.
- Formate [cytosol] + Oxalate [periplasm] <-> Oxalate [cytosol] + Formate [periplasm]. Oxalate:Formate antiporter (periplasm), no gene assigned.
- Phosphoenolpyruvate [cytosol] + D-Fructose [periplasm] -> D-Fructose 6-phosphate [cytosol] + Pyruvate [cytosol]. Fructose transport via PEP:Pyr PTS (f6p generating) (periplasm), encoded by (WP_080872417.1 and WP_080872419.1 and WP_080872421.1 and WP_080872530.1) or (WP_080872417.1 and WP_080872419.1 and WP_080872421.1 and WP_080872530.1 and WP_080872532.1).
- D-Fructuronate [periplasm] + H+ [periplasm] <-> D-Fructuronate [cytosol] + H+ [cytosol]. D-fructuronate transport via proton symport, reversible (periplasm), no gene assigned.
- L-Fucose [periplasm] + H+ [periplasm] <-> L-Fucose [cytosol] + H+ [cytosol]. L-fucose transport via proton symport (periplasm), no gene assigned.
- 2 Phosphate [cytosol] + D-Glucose 6-phosphate [periplasm] -> D-Glucose 6-phosphate [cytosol] + 2 Phosphate [periplasm]. Glucose-6-phosphate transport via phosphate antiport (periplasm), no gene assigned.
- D-Galactarate [periplasm] + H+ [periplasm] <-> D-Galactarate [cytosol] + H+ [cytosol]. D-galactarte transport via proton symport, reversible (periplasm), no gene assigned.
- Phosphoenolpyruvate [cytosol] + Galactitol [periplasm] -> Galactitol 1-phosphate [cytosol] + Pyruvate [cytosol]. Galactitol transport via PEP:Pyr PTS (periplasm), no gene assigned.
- D-Galacturonate [periplasm] + H+ [periplasm] <-> D-Galacturonate [cytosol] + H+ [cytosol]. D-galacturonate transport via proton symport, reversible (periplasm), no gene assigned.
- 2 Phosphate [cytosol] + D-Glucosamine 6-phosphate [periplasm] -> D-Glucosamine 6-phosphate [cytosol] + 2 Phosphate [periplasm]. D-Glucosamine 6-phosphate transport via phosphate antiport (periplasm), no gene assigned.
- Phosphoenolpyruvate [cytosol] + D-Glucosamine [periplasm] -> D-Glucosamine 6-phosphate [cytosol] + Pyruvate [cytosol]. D-glucosamine transport via PEP:Pyr PTS (periplasm), encoded by (WP_080872417.1 and WP_080872419.1 and WP_080872421.1 and WP_080872530.1) or (WP_080872417.1 and WP_080872419.1 and WP_080872421.1 and WP_080872530.1 and WP_080872532.1).
- Phosphoenolpyruvate [cytosol] + D-Glucose [periplasm] -> D-Glucose 6-phosphate [cytosol] + Pyruvate [cytosol]. D-glucose transport via PEP:Pyr PTS (periplasm), encoded by (WP_080872417.1 and WP_080872419.1 and WP_080872421.1 and WP_080872530.1) or (WP_080872417.1 and WP_080872419.1 and WP_080872421.1 and WP_080872530.1 and WP_080872532.1).
- D-Glucarate [periplasm] + H+ [periplasm] <-> D-Glucarate [cytosol] + H+ [cytosol]. D-glucarate transport via proton symport, reversible (periplasm), no gene assigned.
- ATP [cytosol] + H2O [cytosol] + L-Glutamine [periplasm] -> ADP [cytosol] + L-Glutamine [cytosol] + H+ [cytosol] + Phosphate [cytosol]. L-glutamine transport via ABC system (periplasm) (EC 3.6.3.21), no gene assigned.
- L-Glutamate [periplasm] + H+ [periplasm] <-> L-Glutamate [cytosol] + H+ [cytosol]. L-glutamate transport via proton symport, reversible (periplasm), encoded by WP_080873052.1.
- D-Glyceraldehyde [periplasm] <-> D-Glyceraldehyde [cytosol]. Glyceraldehyde facilitated diffusion (periplasm), no gene assigned.
- Glycine betaine [periplasm] + H+ [periplasm] -> Glycine betaine [cytosol] + H+ [cytosol]. Glycine betaine transport via proton symport (periplasm), no gene assigned.
- ATP [cytosol] + H2O [cytosol] + Glycerol 2-phosphate [periplasm] -> ADP [cytosol] + Glycerol 2-phosphate [cytosol] + H+ [cytosol] + Phosphate [cytosol]. Sn-Glycerol 2-phosphate transport via ABC system (periplasm), no gene assigned.
- (R)-Glycerate [periplasm] + H+ [periplasm] <-> (R)-Glycerate [cytosol] + H+ [cytosol]. D-glycerate transport via proton symport, reversible (periplasm), no gene assigned.
- Glycolate [periplasm] + H+ [periplasm] <-> Glycolate [cytosol] + H+ [cytosol]. Glycolate transport via proton symport, reversible (periplasm), no gene assigned.
- Glycerol [cytosol] <-> Glycerol [periplasm]. Glycerol transport via channel (periplasm), spontaneous (no gene).
- Glycine [periplasm] + Sodium [periplasm] -> Glycine [cytosol] + Sodium [cytosol]. Glycine transport in via sodium symport (periplasm), no gene assigned.
- ATP [cytosol] + Reduced glutathione [cytosol] + H2O [cytosol] -> ADP [cytosol] + H+ [cytosol] + Phosphate [cytosol] + Reduced glutathione [periplasm]. Glutathione export via ABC system (cytoplasm to periplasm), encoded by WP_080872198.1 and WP_080872199.1.
- Guanine [periplasm] <-> Guanine [cytosol]. Guanine transport via diffusion (periplasm), no gene assigned.
- H2O [periplasm] <-> H2O [cytosol]. H2O transport via diffusion (periplasm), spontaneous (no gene).
- Hydrogen sulfide [cytosol] -> Hydrogen sulfide [periplasm]. H2s transport (periplasm), spontaneous (no gene).
- H2 [periplasm] <-> H2 [cytosol]. Hydrogen transport diffusion (periplasm), spontaneous (no gene).
- 3-hydroxycinnamic acid [periplasm] + H+ [periplasm] <-> 3-hydroxycinnamic acid [cytosol] + H+ [cytosol]. 3-hydroxycinnamic acid transport via proton symport, reversible (periplasm), no gene assigned.
- H+ [periplasm] + L-Histidine [periplasm] <-> H+ [cytosol] + L-Histidine [cytosol]. L-histidine reversible transport via proton symport (periplasm), no gene assigned.
- 3-(3-hydroxy-phenyl)propionate [periplasm] + H+ [periplasm] <-> 3-(3-hydroxy-phenyl)propionate [cytosol] + H+ [cytosol]. 3-(3-hydroxyphenyl)propionate transport via proton symport, reversible (periplasm), no gene assigned.
- H+ [periplasm] + L-Idonate [periplasm] <-> H+ [cytosol] + L-Idonate [cytosol]. L-idonate transport via proton symport, reversible (periplasm) (EC 3.6.3), no gene assigned.
- H+ [periplasm] + L-Isoleucine [periplasm] <-> H+ [cytosol] + L-Isoleucine [cytosol]. L-isoleucine reversible transport via proton symport (periplasm), no gene assigned.
- ATP [cytosol] + H2O [cytosol] + KDO(2)-lipid IV(A) [cytosol] -> ADP [cytosol] + H+ [cytosol] + Phosphate [cytosol] + KDO(2)-lipid IV(A) [periplasm]. KDO(2)-lipid IV A transport via ABC system (periplasm), encoded by WP_080872230.1.
- H+ [periplasm] + L-Lactate [periplasm] <-> H+ [cytosol] + L-Lactate [cytosol]. L-lactate reversible transport via proton symport (periplasm), no gene assigned.
- H+ [periplasm] + L-Lysine [periplasm] -> H+ [cytosol] + L-Lysine [cytosol]. L-lysine transport in via proton symport (periplasm), no gene assigned.
- Phosphoenolpyruvate [cytosol] + D-Mannose [periplasm] -> D-Mannose 6-phosphate [cytosol] + Pyruvate [cytosol]. D-mannose transport via PEP:Pyr PTS (periplasm), encoded by (WP_080872417.1 and WP_080872419.1 and WP_080872421.1 and WP_080872530.1) or (WP_080872417.1 and WP_080872419.1 and WP_080872421.1 and WP_080872530.1 and WP_080872532.1).
- Methanol [periplasm] <-> Methanol [cytosol]. Methanol reversible transport via diffusion (periplasm), spontaneous (no gene).
- ATP [cytosol] + H2O [cytosol] + L-Methionine [periplasm] -> ADP [cytosol] + H+ [cytosol] + L-Methionine [cytosol] + Phosphate [cytosol]. L-methionine transport via ABC system (periplasm), no gene assigned.
- H+ [periplasm] + S-Methyl-L-methionine [periplasm] -> H+ [cytosol] + S-Methyl-L-methionine [cytosol]. S-methylmethionine permease (periplasm), no gene assigned.
- Nicotinate [periplasm] -> Nicotinate [cytosol]. Nicotinic acid uptake (periplasm), no gene assigned.
- Nickel [cytosol] + H+ [periplasm] + Potassium [periplasm] -> H+ [cytosol] + Potassium [cytosol] + Nickel [periplasm]. Nickel transport out via antiport (periplasm), no gene assigned.
- NMN [periplasm] -> NMN [cytosol]. NMN permease (periplasm), no gene assigned.
- ATP [cytosol] + H2O [cytosol] + 1,2-didodecanoyl-sn-glycerol 3-phosphate [cytosol] -> ADP [cytosol] + H+ [cytosol] + Phosphate [cytosol] + 1,2-didodecanoyl-sn-glycerol 3-phosphate [periplasm]. Phosphatidate transport via ABC system (n-C12:0, periplasm), encoded by WP_080872230.1.
- ATP [cytosol] + H2O [cytosol] + 1,2-ditetradecanoyl-sn-glycerol 3-phosphate [cytosol] -> ADP [cytosol] + H+ [cytosol] + Phosphate [cytosol] + 1,2-ditetradecanoyl-sn-glycerol 3-phosphate [periplasm]. Phosphatidate transport via ABC system (n-C14:0, periplasm), encoded by WP_080872230.1.
- ATP [cytosol] + H2O [cytosol] + 1,2-ditetradec-7-enoyl-sn-glycerol 3-phosphate [cytosol] -> ADP [cytosol] + H+ [cytosol] + Phosphate [cytosol] + 1,2-ditetradec-7-enoyl-sn-glycerol 3-phosphate [periplasm]. Phosphatidate transport via ABC system (n-C14:1, periplasm), encoded by WP_080872230.1.
- ATP [cytosol] + H2O [cytosol] + 1,2-dihexadecanoyl-sn-glycerol 3-phosphate [cytosol] -> ADP [cytosol] + H+ [cytosol] + Phosphate [cytosol] + 1,2-dihexadecanoyl-sn-glycerol 3-phosphate [periplasm]. Phosphatidate transport via ABC system (n-C16:0, periplasm), encoded by WP_080872230.1.
- ATP [cytosol] + H2O [cytosol] + 1,2-dihexadec-9-enoyl-sn-glycerol 3-phosphate [cytosol] -> ADP [cytosol] + H+ [cytosol] + Phosphate [cytosol] + 1,2-dihexadec-9-enoyl-sn-glycerol 3-phosphate [periplasm]. Phosphatidate transport via ABC system (n-C16:1, periplasm), encoded by WP_080872230.1.
- ATP [cytosol] + H2O [cytosol] + 1,2-dioctadecanoyl-sn-glycerol 3-phosphate [cytosol] -> ADP [cytosol] + H+ [cytosol] + Phosphate [cytosol] + 1,2-dioctadecanoyl-sn-glycerol 3-phosphate [periplasm]. Phosphatidate transport via ABC system (n-C18:0, periplasm), encoded by WP_080872230.1.
- ATP [cytosol] + H2O [cytosol] + 1,2-dioctadec-11-enoyl-sn-glycerol 3-phosphate [cytosol] -> ADP [cytosol] + H+ [cytosol] + Phosphate [cytosol] + 1,2-dioctadec-11-enoyl-sn-glycerol 3-phosphate [periplasm]. Phosphatidate transport via ABC system (n-C18:1, periplasm), encoded by WP_080872230.1.
- ATP [cytosol] + H2O [cytosol] + Phosphatidylethanolamine (didodecanoyl, n-C12:0) [cytosol] -> ADP [cytosol] + H+ [cytosol] + Phosphate [cytosol] + Phosphatidylethanolamine (didodecanoyl, n-C12:0) [periplasm]. Phosphatidylethanolamine transport via ABC system (n-C12:0, periplasm), encoded by WP_080872230.1.
- ATP [cytosol] + H2O [cytosol] + Phosphatidylethanolamine (ditetradecanoyl, n-C14:0) [cytosol] -> ADP [cytosol] + H+ [cytosol] + Phosphate [cytosol] + Phosphatidylethanolamine (ditetradecanoyl, n-C14:0) [periplasm]. Phosphatidylethanolamine transport via ABC system (n-C14:0, periplasm), encoded by WP_080872230.1.
- ATP [cytosol] + H2O [cytosol] + Phosphatidylethanolamine (ditetradec-7-enoyl, n-C14:1) [cytosol] -> ADP [cytosol] + H+ [cytosol] + Phosphate [cytosol] + Phosphatidylethanolamine (ditetradec-7-enoyl, n-C14:1) [periplasm]. Phosphatidylethanolamine transport via ABC system (n-C14:1, periplasm), encoded by WP_080872230.1.
- ATP [cytosol] + H2O [cytosol] + Phosphatidylethanolamine (dihexadecanoyl, n-C16:0) [cytosol] -> ADP [cytosol] + H+ [cytosol] + Phosphate [cytosol] + Phosphatidylethanolamine (dihexadecanoyl, n-C16:0) [periplasm]. Phosphatidylethanolamine transport via ABC system (n-C16:0, periplasm), encoded by WP_080872230.1.
- ATP [cytosol] + H2O [cytosol] + Phosphatidylethanolamine (dihexadec-9enoyl, n-C16:1) [cytosol] -> ADP [cytosol] + H+ [cytosol] + Phosphate [cytosol] + Phosphatidylethanolamine (dihexadec-9enoyl, n-C16:1) [periplasm]. Phosphatidylethanolamine transport via ABC system (n-C16:1, periplasm), encoded by WP_080872230.1.
- ATP [cytosol] + H2O [cytosol] + Phosphatidylethanolamine (dioctadecanoyl, n-C18:0) [cytosol] -> ADP [cytosol] + H+ [cytosol] + Phosphate [cytosol] + Phosphatidylethanolamine (dioctadecanoyl, n-C18:0) [periplasm]. Phosphatidylethanolamine transport via ABC system (n-C18:0, periplasm), encoded by WP_080872230.1.
- ATP [cytosol] + H2O [cytosol] + Phosphatidylethanolamine (dioctadec-11-enoyl, n-C18:1) [cytosol] -> ADP [cytosol] + H+ [cytosol] + Phosphate [cytosol] + Phosphatidylethanolamine (dioctadec-11-enoyl, n-C18:1) [periplasm]. Phosphatidylethanolamine transport via ABC system (n-C18:1, periplasm), encoded by WP_080872230.1.
- ATP [cytosol] + H2O [cytosol] + Phosphatidylglycerol (didodecanoyl, n-C12:0) [cytosol] -> ADP [cytosol] + H+ [cytosol] + Phosphate [cytosol] + Phosphatidylglycerol (didodecanoyl, n-C12:0) [periplasm]. Phosphatidylglycerol transport via ABC system (n-C12:0, periplasm), encoded by WP_080872230.1.
- ATP [cytosol] + H2O [cytosol] + Phosphatidylglycerol (ditetradecanoyl, n-C14:0) [cytosol] -> ADP [cytosol] + H+ [cytosol] + Phosphate [cytosol] + Phosphatidylglycerol (ditetradecanoyl, n-C14:0) [periplasm]. Phosphatidylglycerol transport via ABC system (n-C14:0, periplasm), encoded by WP_080872230.1.
- ATP [cytosol] + H2O [cytosol] + Phosphatidylglycerol (ditetradec-7-enoyl, n-C14:1) [cytosol] -> ADP [cytosol] + H+ [cytosol] + Phosphate [cytosol] + Phosphatidylglycerol (ditetradec-7-enoyl, n-C14:1) [periplasm]. Phosphatidylglycerol transport via ABC system (n-C14:1, periplasm), encoded by WP_080872230.1.
- ATP [cytosol] + H2O [cytosol] + Phosphatidylglycerol (dihexadecanoyl, n-C16:0) [cytosol] -> ADP [cytosol] + H+ [cytosol] + Phosphate [cytosol] + Phosphatidylglycerol (dihexadecanoyl, n-C16:0) [periplasm]. Phosphatidylglycerol transport via ABC system (n-C16:0, periplasm), encoded by WP_080872230.1.
- ATP [cytosol] + H2O [cytosol] + Phosphatidylglycerol (dihexadec-9-enoyl, n-C16:1) [cytosol] -> ADP [cytosol] + H+ [cytosol] + Phosphate [cytosol] + Phosphatidylglycerol (dihexadec-9-enoyl, n-C16:1) [periplasm]. Phosphatidylglycerol transport via ABC system (n-C16:1, periplasm), encoded by WP_080872230.1.
- ATP [cytosol] + H2O [cytosol] + Phosphatidylglycerol (dioctadecanoyl, n-C18:0) [cytosol] -> ADP [cytosol] + H+ [cytosol] + Phosphate [cytosol] + Phosphatidylglycerol (dioctadecanoyl, n-C18:0) [periplasm]. Phosphatidylglycerol transport via ABC system (n-C18:0, periplasm), encoded by WP_080872230.1.
- ATP [cytosol] + H2O [cytosol] + Phosphatidylglycerol (dioctadec-11-enoyl, n-C18:1) [cytosol] -> ADP [cytosol] + H+ [cytosol] + Phosphate [cytosol] + Phosphatidylglycerol (dioctadec-11-enoyl, n-C18:1) [periplasm]. Phosphatidylglycerol transport via ABC system (n-C18:1, periplasm), encoded by WP_080872230.1.
- ATP [cytosol] + H2O [cytosol] + Phosphatidylglycerophosphate (didodecanoyl, n-C12:0) [cytosol] -> ADP [cytosol] + H+ [cytosol] + Phosphate [cytosol] + Phosphatidylglycerophosphate (didodecanoyl, n-C12:0) [periplasm]. Phosphatidylglycerophosphate transport via ABC system (n-C12:0, periplasm), encoded by WP_080872230.1.
- ATP [cytosol] + H2O [cytosol] + Phosphatidylglycerophosphate (ditetradecanoyl, n-C14:0) [cytosol] -> ADP [cytosol] + H+ [cytosol] + Phosphate [cytosol] + Phosphatidylglycerophosphate (ditetradecanoyl, n-C14:0) [periplasm]. Phosphatidylglycerophosphate transport via ABC system (n-C14:0, periplasm), encoded by WP_080872230.1.
- ATP [cytosol] + H2O [cytosol] + Phosphatidylglycerophosphate (ditetradec-7-enoyl, n-C14:1) [cytosol] -> ADP [cytosol] + H+ [cytosol] + Phosphate [cytosol] + Phosphatidylglycerophosphate (ditetradec-7-enoyl, n-C14:1) [periplasm]. Phosphatidylglycerophosphate transport via ABC system (n-C14:1, periplasm), encoded by WP_080872230.1.
- ATP [cytosol] + H2O [cytosol] + Phosphatidylglycerophosphate (dihexadecanoyl, n-C16:0) [cytosol] -> ADP [cytosol] + H+ [cytosol] + Phosphate [cytosol] + Phosphatidylglycerophosphate (dihexadecanoyl, n-C16:0) [periplasm]. Phosphatidylglycerophosphate transport via ABC system (n-C16:0, periplasm), encoded by WP_080872230.1.
- ATP [cytosol] + H2O [cytosol] + Phosphatidylglycerophosphate (dihexadec-9-enoyl, n-C16:1) [cytosol] -> ADP [cytosol] + H+ [cytosol] + Phosphate [cytosol] + Phosphatidylglycerophosphate (dihexadec-9-enoyl, n-C16:1) [periplasm]. Phosphatidylglycerophosphate transport via ABC system (n-C16:1, periplasm), encoded by WP_080872230.1.
- ATP [cytosol] + H2O [cytosol] + Phosphatidylglycerophosphate (dioctadecanoyl, n-C18:0) [cytosol] -> ADP [cytosol] + H+ [cytosol] + Phosphate [cytosol] + Phosphatidylglycerophosphate (dioctadecanoyl, n-C18:0) [periplasm]. Phosphatidylglycerophosphate transport via ABC system (n-C18:0, periplasm), encoded by WP_080872230.1.
- ATP [cytosol] + H2O [cytosol] + Phosphatidylglycerophosphate (dioctadec-11-enoyl, n-C18:1) [cytosol] -> ADP [cytosol] + H+ [cytosol] + Phosphate [cytosol] + Phosphatidylglycerophosphate (dioctadec-11-enoyl, n-C18:1) [periplasm]. Phosphatidylglycerophosphate transport via ABC system (n-C18:1, periplasm), encoded by WP_080872230.1.
- H+ [periplasm] + L-Phenylalanine [periplasm] <-> H+ [cytosol] + L-Phenylalanine [cytosol]. L-phenylalanine reversible transport via proton symport (periplasm), no gene assigned.
- Sodium [periplasm] + (R)-Pantothenate [periplasm] -> Sodium [cytosol] + (R)-Pantothenate [cytosol]. Pantothenate sodium symporter (periplasm), no gene assigned.
- Propanal [cytosol] <-> Propanal [periplasm]. Propanal transport via channel (periplasm), no gene assigned.
- H+ [periplasm] + Propionate (n-C3:0) [periplasm] -> H+ [cytosol] + Propionate (n-C3:0) [cytosol]. H+/Propionate symporter (periplasm), no gene assigned.
- H+ [periplasm] + Phenylpropanoate [periplasm] <-> H+ [cytosol] + Phenylpropanoate [cytosol]. 3-phenylpropionate transport via proton symport, reversible (periplasm), no gene assigned.
- ATP [cytosol] + H2O [cytosol] + L-Prolinylglycine [periplasm] -> ADP [cytosol] + H+ [cytosol] + Phosphate [cytosol] + L-Prolinylglycine [cytosol]. L-Prolinylglycine (Pro-Gly) transport via ABC system (periplasm), no gene assigned.
- H+ [periplasm] + Shikimate [periplasm] -> H+ [cytosol] + Shikimate [cytosol]. Shikimate transport in via proton symport (periplasm), no gene assigned.
- Spermidine [cytosol] + H+ [periplasm] -> H+ [cytosol] + Spermidine [periplasm]. Spermidine transport out via proton antiport (periplasm), no gene assigned.
- Phosphoenolpyruvate [cytosol] + Sucrose [periplasm] -> Pyruvate [cytosol] + Sucrose 6-phosphate [cytosol]. Sucrose transport via PEP:Pyr  (periplasm), no gene assigned.
- Succinate [cytosol] + L-tartrate [periplasm] <-> L-tartrate [cytosol] + Succinate [periplasm]. Tartrate/succinate antiporter (periplasm), no gene assigned.
- H+ [periplasm] + L-Tryptophan [periplasm] <-> H+ [cytosol] + L-Tryptophan [cytosol]. L-tryptophan reversible transport via proton symport (periplasm), no gene assigned.
- H+ [periplasm] + Uracil [periplasm] -> H+ [cytosol] + Uracil [cytosol]. Uracil transport in via proton symport (periplasm), no gene assigned.
- Urea [periplasm] <-> Urea [cytosol]. Urea transport via facilitate diffusion (periplasm), no gene assigned.
- H+ [periplasm] + L-Valine [periplasm] <-> H+ [cytosol] + L-Valine [cytosol]. L-valine reversible transport via proton symport (periplasm), no gene assigned.
- Citrate [cytosol] + H+ [periplasm] -> H+ [cytosol] + Citrate [periplasm]. Citrate transport out via proton antiport (periplasm), no gene assigned.
- Citrate [periplasm] + 2 Sodium [periplasm] -> Citrate [cytosol] + 2 Sodium [cytosol]. Citrate transport via sodium symport periplasm, no gene assigned.

Genes: WP_080872417.1, WP_080872419.1, WP_080872421.1, WP_080872530.1, WP_080872532.1, WP_080873052.1, WP_080872198.1, WP_080872199.1, WP_080872230.1

Subsystem: Transport, Inner Membrane